Phenylalanine metabolism in Saccharomyces cerevisiae S288C
Subsystem of ec3HP (hongzhonglu/Unified_Yeast_GEMs_Database), a genome-scale metabolic model of Saccharomyces cerevisiae S288C. It holds 26 reactions and 13 genes.
The model file names no subsystems; reactions are grouped by the subsystem or pathway that their identifiers have in BiGG, VMH, KEGG or MetaCyc, so a group may be only a fragment of its pathway.

1. aldehyde dehydrogenase (3-aminopropanal, NAD) (arm) (arm_r_0172)
   3-aminopropanal + H2O + NAD → pmet_r_0172  (cytoplasm)
   Genes: HFD1 [YMR110C] or ALD3 [YMR169C] or ALD2 [YMR170C]

2. acetaldehyde dehydrogenase (arm) (arm_r_2116)
   acetaldehyde + H2O + NAD → pmet_r_2116  (cytoplasm)
   Genes: HFD1 [YMR110C] or ALD2 [YMR170C] or ALD5 [YER073W] or ALD4 [YOR374W]

3. 2-aminoadipate transaminase (arm) (arm_r_0018)
   2-oxoadipic acid + L-glutamate → pmet_r_0018  (cytoplasm)
   Genes: YER152C or ARO8 [YGL202W] or BNA3 [YJL060W]

4. aldehyde dehydrogenase (phenylacetaldehyde, NAD) (arm) (arm_r_0185)
   H2O + NAD + phenylacetaldehyde → pmet_r_0185  (cytoplasm)
   Genes: ALD3 [YMR169C] or ALD2 [YMR170C]

5. aspartate transaminase (No1) (r_0216No1)
   2-oxoglutarate + L-aspartate + 8.62664e-07 prot_P23542 → L-glutamate + oxaloacetate  (cytoplasm)
   Genes: AAT2 [YLR027C]

6. histidinol-phosphate transaminase (No1) (r_0538No1)
   3-(imidazol-4-yl)-2-oxopropyl dihydrogen phosphate + L-glutamate + 8.96057e-08 prot_P07172 → 2-oxoglutarate + L-histidinol phosphate  (cytoplasm)
   Genes: HIS5 [YIL116W]

7. L-erythro-4-hydroxyglutamate:2-oxoglutarate aminotransferase (No1) (r_0681No1)
   2-oxoglutarate + erythro-4-hydroxy-L-glutamic acid + 8.62664e-07 prot_P23542 → 4-hydroxy-2-oxoglutarate + L-glutamate  (cytoplasm)
   Genes: AAT2 [YLR027C]

8. tyrosine transaminase (No1) (r_1063No1)
   3-(4-hydroxyphenyl)pyruvate + L-glutamate + 2.31481e-07 prot_P53090 → 2-oxoglutarate + L-tyrosine  (cytoplasm)
   Genes: ARO8 [YGL202W]

9. phenylalanine transaminase (No1) (r_0851No1)
   2-oxoglutarate + L-phenylalanine + 2.31481e-07 prot_P53090 → keto-phenylpyruvate + L-glutamate  (cytoplasm)
   Genes: ARO8 [YGL202W]

10. phenylpyruvate decarboxylase (No1) (r_0854No1)
   H+ + keto-phenylpyruvate + 4.87329e-07 prot_Q06408 → carbon dioxide + phenylacetaldehyde  (cytoplasm)
   Genes: ARO10 [YDR380W]

11. tryptophan transaminase (No1) (r_2118No1)
   keto-phenylpyruvate + L-tryptophan + 7.93651e-07 prot_P38840 → indole-3-pyruvate + L-phenylalanine  (cytoplasm)
   Genes: ARO9 [YHR137W]

12. phenylalanine transaminase (No1) (r_2117No1)
   L-phenylalanine + pyruvate + 2.31481e-07 prot_P38840 → keto-phenylpyruvate + L-alanine  (cytoplasm)
   Genes: ARO9 [YHR137W]

13. phenylalanine transaminase (reversible) (No1) (r_0851_REVNo1)
   keto-phenylpyruvate + L-glutamate + 2.31481e-07 prot_P53090 → 2-oxoglutarate + L-phenylalanine  (cytoplasm)
   Genes: ARO8 [YGL202W]

14. tryptophan transaminase (No1) (r_1056No1)
   2-oxoglutarate + L-tryptophan + 7.93651e-07 prot_P53090 → indole-3-pyruvate + L-glutamate  (cytoplasm)
   Genes: ARO8 [YGL202W]

15. aspartate transaminase (reversible) (No1) (r_0216_REVNo1)
   L-glutamate + oxaloacetate + 4.83933e-07 prot_P23542 → 2-oxoglutarate + L-aspartate  (cytoplasm)
   Genes: AAT2 [YLR027C]

16. 2-aminoadipate transaminase (reversible) (arm) (arm_r_0018_REV)
   2-oxoglutarate + L-2-aminoadipate → pmet_r_0018_REV  (cytoplasm)
   Genes: YER152C or ARO8 [YGL202W] or BNA3 [YJL060W]

17. tyrosine transaminase (reversible) (No1) (r_1063_REVNo1)
   2-oxoglutarate + L-tyrosine + 5.55556e-07 prot_P53090 → 3-(4-hydroxyphenyl)pyruvate + L-glutamate  (cytoplasm)
   Genes: ARO8 [YGL202W]

18. tyrosine transaminase (No1) (r_2119No1)
   3-(4-hydroxyphenyl)pyruvate + L-alanine + 1.80375e-07 prot_P38840 → L-tyrosine + pyruvate  (cytoplasm)
   Genes: ARO9 [YHR137W]

19. tyrosine transaminase (reversible) (No1) (r_2119_REVNo1)
   L-tyrosine + pyruvate + 5.55556e-07 prot_P38840 → 3-(4-hydroxyphenyl)pyruvate + L-alanine  (cytoplasm)
   Genes: ARO9 [YHR137W]

20. phenylalanine transaminase (reversible) (No1) (r_2117_REVNo1)
   keto-phenylpyruvate + L-alanine + 1.80375e-07 prot_P38840 → L-phenylalanine + pyruvate  (cytoplasm)
   Genes: ARO9 [YHR137W]

21. aspartate transaminase (No1) (r_0217No1)
   L-glutamate [mitochondrion] + oxaloacetate [mitochondrion] + 4.83933e-07 prot_Q01802 [cytoplasm] → 2-oxoglutarate [mitochondrion] + L-aspartate [mitochondrion]
   Genes: AAT1 [YKL106W]

22. L-erythro-4-hydroxyglutamate:2-oxoglutarate aminotransferase (No1) (r_0682No1)
   2-oxoglutarate [mitochondrion] + erythro-4-hydroxy-L-glutamic acid [mitochondrion] + 8.62664e-07 prot_Q01802 [cytoplasm] → 4-hydroxy-2-oxoglutarate [mitochondrion] + L-glutamate [mitochondrion]
   Genes: AAT1 [YKL106W]

23. aspartate transaminase (No1) (r_0218No1)
   2-oxoglutarate [peroxisome] + L-aspartate [peroxisome] + 8.62664e-07 prot_P23542 [cytoplasm] → L-glutamate [peroxisome] + oxaloacetate [peroxisome]
   Genes: AAT2 [YLR027C]

24. tyrosine transaminase (No1) (r_1065No1)
   3-(4-hydroxyphenyl)pyruvate [peroxisome] + L-glutamate [peroxisome] + 4.14594e-07 prot_P23542 [cytoplasm] → 2-oxoglutarate [peroxisome] + L-tyrosine [peroxisome]
   Genes: AAT2 [YLR027C]

25. L-erythro-4-hydroxyglutamate:2-oxoglutarate aminotransferase (No1) (r_0683No1)
   2-oxoglutarate [peroxisome] + erythro-4-hydroxy-L-glutamic acid [peroxisome] + 8.62664e-07 prot_P23542 [cytoplasm] → 4-hydroxy-2-oxoglutarate [peroxisome] + L-glutamate [peroxisome]
   Genes: AAT2 [YLR027C]

26. aspartate transaminase (reversible) (No1) (r_0218_REVNo1)
   L-glutamate [peroxisome] + oxaloacetate [peroxisome] + 4.83933e-07 prot_P23542 [cytoplasm] → 2-oxoglutarate [peroxisome] + L-aspartate [peroxisome]
   Genes: AAT2 [YLR027C]